De Novo Triacylglycerol Biosynthesis TG(20:1(11Z)/15:0/22:4(7Z,10Z,13Z,16Z)) (SMP0022590, PW023465)

Organism: Homo sapiens
Category: Metabolic

Summary:
A triglyceride (TG, triacylglycerol, TAG, or triacylglyceride) is an ester derived from glycerol and three fatty acids. Triglycerides are the main constituents of body fat in humans and other animals, as well as vegetable fat. They are also present in the blood to enable the bidirectional transference of adipose fat and blood glucose from the liver, and are a major component of human skin oils. (Wikipedia) De novo biosynthesis of triglycerides is also known as the phosphatidic acid pathway, and it is mainly associated with the liver and adipose tissue. All membrane-localized enzymes are coloured dark green in the image. First, dihydroxyacetone phosphate (or glycerone phosphate) from glycolysis is used by the cytosolic enzyme glycerol-3-phosphate dehydrogenase [NAD(+)] to synthesize sn-glycerol 3-phosphate. Second, the mitochondrial outer membrane enzyme glycerol-3-phosphate acyltransferase esterifies an acyl-group to the sn-1 position of sn-glycerol 3-phosphate to form 1-acyl-sn-glycerol 3-phosphate (lysophosphatidic acid or LPA). The next three steps are localized to the endoplasmic reticulum membrane. The enzyme 1-acyl-sn-glycerol-3-phosphate acyltransferase converts LPA into phosphatidic acid (1,2-diacyl-sn-glycerol 3-phosphate) by esterifying an acyl-group to the sn-2 position of the glycerol backbone. Next, magnesium-dependent phosphatidate phosphatase catalyzes the conversion of phosphatidic acid into diacylglycerol. Last, the enzyme diacylglycerol O-acyltransferase synthesizes triacylglycerol from diacylglycerol and a fatty acyl-CoA.

Reactions and transport:
1. NADH + Dihydroxyacetone phosphate + Hydrogen Ion => NAD + Glycerol 3-phosphate; catalysed by Glycerol-3-phosphate dehydrogenase [NAD(+)], cytoplasmic (GPD1)
2. Gondoyl-CoA + Glycerol 3-phosphate => Coenzyme A + LPA(20:1(11Z)/0:0); catalysed by Glycerol-3-phosphate acyltransferase 1, mitochondrial (GPAM)
3. LPA(20:1(11Z)/0:0) + Pentadecanoyl-CoA => Coenzyme A + PA(20:1(11Z)/15:0); catalysed by 1-acyl-sn-glycerol-3-phosphate acyltransferase alpha (AGPAT1)
4. Water + PA(20:1(11Z)/15:0) => Phosphate + DG(20:1(11Z)/15:0/0:0); catalysed by Phosphatidate phosphatase LPIN1 (LPIN1)
5. DG(20:1(11Z)/15:0/0:0) + Adrenoyl-CoA => Coenzyme A + TG(20:1(11Z)/15:0/22:4(7Z,10Z,13Z,16Z)); catalysed by Diacylglycerol O-acyltransferase 1 (DGAT1)

Linked pathways:
Glycolysis via Dihydroxyacetone phosphate

Proteins:
Glycerol-3-phosphate acyltransferase 1, mitochondrial (GPAM, Q9HCL2); Glycerol-3-phosphate dehydrogenase [NAD(+)], cytoplasmic (GPD1, P21695); 1-acyl-sn-glycerol-3-phosphate acyltransferase alpha (AGPAT1, Q99943); Diacylglycerol O-acyltransferase 1 (DGAT1, O75907); Phosphatidate phosphatase LPIN1 (LPIN1, Q14693)

Metabolites:
Adrenoyl-CoA; Coenzyme A; DG(20:1(11Z)/15:0/0:0); Dihydroxyacetone phosphate; Glycerol 3-phosphate; Gondoyl-CoA; Hydrogen Ion; LPA(20:1(11Z)/0:0); NAD; NADH; PA(20:1(11Z)/15:0); Pentadecanoyl-CoA; Phosphate; TG(20:1(11Z)/15:0/22:4(7Z,10Z,13Z,16Z)); Water

References:
PMID 18238778, PMID 21873652, PMID 16214399, PMID 8944226, PMID 24549054, PMID 7772607, PMID 14702039, PMID 17974005